SRR9205876.asm1 (Gibbons-Lab/2021_microbiome_course_data): Energy Production and Conversion
Organism: an organism or community that the file does not name
3 reactions and 3 genes.
The model file names no subsystems; reactions are grouped by the subsystem or pathway that their identifiers have in BiGG, VMH, KEGG or MetaCyc, so a group may be only a fragment of its pathway.

reaction | equation | compartment | EC | gene rule | PMID
Acetyl-CoA synthetase | Acetate + ATP + CoA => Acetyl-CoA + AMP + Diphosphate | cytosol | - | k141_27_173 | -
Phosphofructokinase (s7p) | ATP + Sedoheptulose 7-phosphate => ADP + Sedoheptulose 1,7-bisphosphate + H+ | cytosol | - | k141_27_118 | -
Succinate dehydrogenase dehydrogenase (menaquinone 8 as acceptor) | FAD + 2 H+ + Menaquinone 7 + Succinate => FADH2 + Fumarate + Menaquinol 7 | cytosol | - | k141_27_105 | -